One subsystem of SRR9220428.asm1 (Gibbons-Lab/2021_microbiome_course_data), a genome-scale metabolic model of an organism or community that the file does not name: 10 reactions and 19 genes.
The model file names no subsystems; reactions are grouped by the subsystem or pathway that their identifiers have in BiGG, VMH, KEGG or MetaCyc, so a group may be only a fragment of its pathway.

reaction | equation | compartment | EC | gene rule | PMID
Alanine racemase | L-Alanine <=> D-Alanine | cytosol | 5.1.1.1 | k141_135_5 or k141_151_86 or k141_173_20 | -
D-Amino acid dehydrogenase | D-Alanine + FAD + H2O => FADH2 + Ammonium + Pyruvate | cytosol | 1.4.99.1 | k141_135_4 | -
L-alanine transaminase | 2-Oxoglutarate + L-Alanine <=> L-Glutamate + Pyruvate | cytosol | 2.6.1.2 | k141_176_45 or k141_99_113 or k141_99_38 | -
Aspartate transaminase | 2-Oxoglutarate + L-Aspartate <=> L-Glutamate + Oxaloacetate | cytosol | 2.6.1.1 | k141_151_85 or k141_174_31 or k141_176_45 or k141_60_109 or k141_81_6 or k141_99_113 or k141_99_38 | -
L-asparaginase | L-Asparagine + H2O => L-Aspartate + Ammonium | periplasm | 3.5.1.1, 3.5.1.38, 3.5.5.4 | k141_173_11 or k141_178_133 | -
L-asparaginase | L-Asparagine + H2O => L-Aspartate + Ammonium | cytosol | 3.5.1.1, 3.5.1.38, 3.5.5.4 | k141_173_11 or k141_178_133 or k141_81_149 or k141_99_185 | -
Asparagine synthase (glutamine-hydrolysing) | L-Aspartate + ATP + L-Glutamine + H2O => AMP + L-Asparagine + L-Glutamate + H+ + Diphosphate | cytosol | 6.3.5.4 | k141_176_97 or k141_99_185 | -
Asparagine synthetase | L-Aspartate + ATP + Ammonium => AMP + L-Asparagine + H+ + Diphosphate | cytosol | 6.3.1.1, 6.3.5.4 | k141_108_83 or k141_173_11 or k141_176_97 | -
L-aspartate oxidase | L-Aspartate + H2O + O2 => Hydrogen peroxide + Ammonium + Oxaloacetate | cytosol | 1.4.3.16, 1.4.3.2 | k141_155_33 | -
L-aspartase | L-Aspartate => Fumarate + Ammonium | cytosol | 4.3.1.1 | k141_1_6 | -

Genes: k141_135_5, k141_151_86, k141_173_20, k141_176_45, k141_99_113, k141_99_38, k141_173_11, k141_178_133, k141_81_149, k141_99_185, k141_176_97, k141_108_83, k141_155_33, k141_1_6, k141_151_85, k141_174_31, k141_60_109, k141_81_6, k141_135_4

Subsystem: Alanine and Aspartate Metabolism